Galactose metabolism in Bacteroides cellulosilyticus DSM 14838
Subsystem of AGORA2 Bacteroides cellulosilyticus DSM 14838, a genome-scale metabolic model of Bacteroides cellulosilyticus DSM 14838, version 2.01. It holds 6 reactions and 50 genes.

1. b-galactosidase (LACZ), EC 3.2.1.23
   H2O + Lactose => D-Galactose + D-glucose  (cytosol)
   Genes: 537012.5.peg.108 or 537012.5.peg.1187 or 537012.5.peg.1206 or 537012.5.peg.1248 or (537012.5.peg.1368 and 537012.5.peg.2676) or 537012.5.peg.1375 or 537012.5.peg.1498 or 537012.5.peg.1551 or 537012.5.peg.1618 or 537012.5.peg.1757 or 537012.5.peg.1764 or (537012.5.peg.178 and 537012.5.peg.179 and 537012.5.peg.180 and 537012.5.peg.4999) or 537012.5.peg.1893 or 537012.5.peg.1896 or 537012.5.peg.1974 or 537012.5.peg.205 or 537012.5.peg.2122 or (537012.5.peg.214 and 537012.5.peg.2550) or 537012.5.peg.2294 or 537012.5.peg.2316 or 537012.5.peg.2328 or (537012.5.peg.2542 and 537012.5.peg.2543) or 537012.5.peg.2548 or 537012.5.peg.2992 or 537012.5.peg.2999 or 537012.5.peg.3102 or 537012.5.peg.3116 or 537012.5.peg.3280 or 537012.5.peg.4047 or (537012.5.peg.406 and 537012.5.peg.407 and 537012.5.peg.408 and 537012.5.peg.4598) or 537012.5.peg.4626 or 537012.5.peg.4738 or 537012.5.peg.621 or 537012.5.peg.637 or 537012.5.peg.785

2. Galactokinase (GALK), EC 2.7.1.6
   ATP + D-Galactose => ADP + D-galactopyranose 1-phosphate + H+  (cytosol)
   Genes: 537012.5.peg.4506

3. UDPglucose-Hexose-1-Phosphate Uridylyltransferase (UGLT), EC 2.7.7.12
   D-galactopyranose 1-phosphate + UDPglucose <=> D-Glucose 1-phosphate + UDP-D-galactose(2-)  (cytosol)

4. UTP-Glucose-1-Phosphate Uridylyltransferase (GALU), EC 2.7.7.9
   D-Glucose 1-phosphate + H+ + UTP <=> Diphosphate + UDPglucose  (cytosol)

5. UDPglucose 4-Epimerase (UDPG4E), EC 5.1.3.2
   UDPglucose <=> UDP-D-galactose(2-)  (cytosol)
   Genes: 537012.5.peg.3700 or 537012.5.peg.377 or 537012.5.peg.3858 or 537012.5.peg.3924 or 537012.5.peg.656

6. Tagatose-bisphosphate aldolase (TGBPA), EC 4.1.2.40
   D-Tagatose 1,6-biphosphate <=> Dihydroxyacetone phosphate + Glyceraldehyde 3-phosphate  (cytosol)